Path2Models BMID000000141284: Citrate cycle (TCA cycle)
Organism: Dehalococcoides sp. (strain BAV1)
14 reactions and 20 genes.
The model assigns no subsystems; reactions are grouped by the KEGG pathway of their KEGG reaction, so a group may be only a fragment of its pathway. Arrows are two-way because the pipeline did not curate directions.

1. (S)-malate hydro-lyase (fumarate-forming), EC 4.2.1.2
   H2O + fumarate(2-) <-> (S)-malate  (intracellular)
   Genes: DehaBAV1_0430 or DehaBAV1_0431 or MetaCyc_GH6D_438_MONOMER

2. (S)-malate:NAD+ oxidoreductase, EC 1.1.1.299, 1.1.1.37, 1.1.1.38
   H(+) + NADH(2-) + oxaloacetate <-> NAD(+) + (S)-malate  (intracellular)
   Genes: DehaBAV1_0428 or MetaCyc_GH6D_436_MONOMER

3. Isocitrate:NAD+ oxidoreductase (decarboxylating), EC 1.1.1.286, 1.1.1.41
   NAD(+) + isocitrate(3-) <-> NADH(2-) + CO(2) + 2-oxoglutarate  (intracellular)
   Genes: DehaBAV1_0427

4. oxalosuccinate carboxy-lyase (2-oxoglutarate-forming), EC 1.1.1.41, 1.1.1.42, 4.1.1.-
   H(+) + oxalatosuccinate(3-) <-> CO(2) + 2-oxoglutarate  (intracellular)
   Genes: DehaBAV1_0427 or MetaCyc_GH6D_435_MONOMER

5. pyruvate:ferredoxin 2-oxidoreductase (CoA-acetylating), EC 1.2.7.-, 1.2.7.1
   H(+) + CO(2) + reduced ferredoxin + acetyl-CoA(4-) <-> CoA + oxidized ferredoxin + pyruvate  (intracellular)
   Genes: DehaBAV1_0656 or DehaBAV1_0657 or DehaBAV1_0658 or DehaBAV1_0659 or MetaCyc_GH6D_668_MONOMER or MetaCyc_GH6D_669_MONOMER or MetaCyc_GH6D_670_MONOMER or MetaCyc_GH6D_671_MONOMER

6. Pyruvate:carbon-dioxide ligase (ADP-forming), EC 6.4.1.1
   pyruvate + ATP + bicarbonate <-> H(+) + oxaloacetate + ADP + phosphate  (intracellular)
   Genes: DehaBAV1_0250 or MetaCyc_GH6D_253_MONOMER or MetaCyc_GH6D_254_MONOMER

7. acetyl-CoA:oxaloacetate C-acetyltransferase (thioester-hydrolysing), EC 2.3.3.1, 2.3.3.3, 4.1.3.7
   H2O + acetyl-CoA(4-) + oxaloacetate <-> H(+) + CoA + citrate  (intracellular)

8. citrate hydro-lyase (cis-aconitate-forming), EC 4.2.1.3, 4.2.1.4
   H2O + cis-aconitate(3-) <-> citrate  (intracellular)

9. ATP:oxaloacetate carboxy-lyase (transphosphorylating;phosphoenolpyruvate-forming), EC 4.1.1.49
   CO(2) + ADP + phosphoenolpyruvate <-> ATP + oxaloacetate  (intracellular)

10. pyruvate:thiamin diphosphate acetaldehydetransferase (decarboxylating), EC 1.2.4.1, 2.2.1.6, 4.1.1.1
   H(+) + H(+) + pyruvate + Thiamine diphosphate <-> CO(2) + 2-Hydroxyethyl-ThPP  (intracellular)
   Genes: DehaBAV1_0751 or DehaBAV1_0752 or DehaBAV1_0656 or DehaBAV1_0657 or DehaBAV1_0658 or DehaBAV1_0659

11. R03270, EC 1.2.4.1
   H(+) + [Dihydrolipoyllysine-residue acetyltransferase] S-acetyldihydrolipoyllysine + Thiamine diphosphate <-> 2-Hydroxyethyl-ThPP + Enzyme N6-(lipoyl)lysine  (intracellular)
   Genes: DehaBAV1_0656 or DehaBAV1_0657 or DehaBAV1_0658 or DehaBAV1_0659

12. enzyme N6-(dihydrolipoyl)lysine:NAD+ oxidoreductase, EC 1.8.1.4
   H(+) + NADH(2-) + Enzyme N6-(lipoyl)lysine <-> dihydrolipoylprotein + NAD(+)  (intracellular)
   Genes: DehaBAV1_0656 or DehaBAV1_0657 or DehaBAV1_0658 or DehaBAV1_0659

13. acetyl-CoA:enzyme N6-(dihydrolipoyl)lysine S-acetyltransferase, EC 2.3.1.12
   dihydrolipoylprotein + acetyl-CoA(4-) <-> CoA + [Dihydrolipoyllysine-residue acetyltransferase] S-acetyldihydrolipoyllysine  (intracellular)
   Genes: DehaBAV1_0656 or DehaBAV1_0657 or DehaBAV1_0658 or DehaBAV1_0659

14. Isocitrate:NADP+ oxidoreductase, EC 1.1.1.42
   H(+) + oxalatosuccinate(3-) + NADPH <-> NADP(+) + isocitrate(3-)  (intracellular)
   Genes: DehaBAV1_0427